AGORA2 Escherichia coli O157 H7 str EC4084: Reactions with no subsystem
Organism: Escherichia coli O157 H7 str EC4084
38 reactions and 15 genes.

1. ATP synthase (four protons for one ATP), periplasmatic
   ADP [cytosol] + 4 proton [periplasm] + hydrogenphosphate [cytosol] => ATP [cytosol] + Water [cytosol] + 3 proton [cytosol]

2. cytochrome oxidase bd (ubiquinol-8: 2 protons), periplasmatic
   2 proton [cytosol] + 0.5 O2 [cytosol] + Ubiquinol-8 [cytosol] => Water [cytosol] + 2 proton [periplasm] + Ubiquinone-8 [cytosol]

3. formate dehydrogenase (quinone-8: 2 protons), periplasmatic
   Formate [cytosol] + 3 proton [cytosol] + Ubiquinone-8 [cytosol] => Carbon dioxide [cytosol] + 2 proton [periplasm] + Ubiquinol-8 [cytosol]

4. FMNH2-dependent monooxygenase, EC 1.14.14.5
   Reduced FMN + Isethionic acid + O2 => FMN + glycolaldehyde + Water + proton + Sulfite  (cytosol)
   Genes: EC4084_RS04335
   MetaNetX MNXR82815

5. FMNH2-dependent monooxygenase (methanesulfonate), EC 1.14.14.34, 1.14.14.5, 1.14.14.
   Reduced FMN + methanesulfonate + O2 => formaldehyde + FMN + Water + proton + Sulfite  (cytosol)
   Genes: EC4084_RS04335
   MetaNetX MNXR82816

6. FMNH2-dependent monooxygenase (ethanesulfonate)
   ethanesulfonate + Reduced FMN + O2 => Acetaldehyde + FMN + Water + proton + Sulfite  (cytosol)
   Genes: EC4084_RS04335
   MetaNetX MNXR82817

7. FMNH2-dependent monooxygenase (butanesulfonate), EC 1.14.14.5
   butanesulfonate + Reduced FMN + O2 => Butanal + FMN + Water + proton + Sulfite  (cytosol)
   Genes: EC4084_RS04335
   MetaNetX MNXR82818

8. FMN-dependent monooxygenase (hexanesulfonate)
   Reduced FMN + hexanesulfonate + O2 => FMN + Water + proton + hexanal + Sulfite  (cytosol)
   Genes: EC4084_RS04335
   MetaNetX MNXR94327

9. FMNH2-dependent monooxygenase (sulfoacetate)
   Reduced FMN + O2 + sulfoacetate => FMN + glyoxylate + Water + proton + Sulfite  (cytosol)
   Genes: EC4084_RS04335
   MetaNetX MNXR82820

10. frdo, EC 1.18.1.2
   Reduced ferredoxin + Nicotinamide adenine dinucleotide phosphate => Oxidized ferredoxin + proton + Nicotinamide adenine dinucleotide phosphate - reduced  (cytosol)
   Genes: EC4084_RS10435

11. hydrogen:ferredoxin oxidoreductase, EC 1.12.7.2
   Reduced ferredoxin => Oxidized ferredoxin + Hydrogen  (cytosol)

12. hydrogenase (ubiquinone-8: 2 protons), periplasmatic
   Hydrogen [cytosol] + 2 proton [cytosol] + Ubiquinone-8 [cytosol] => 2 proton [periplasm] + Ubiquinol-8 [cytosol]

13. Hydrogenase (menaquinone8: 2 protons), periplasmatic
   Hydrogen [cytosol] + 2 proton [cytosol] + Menaquinone 8 [cytosol] => 2 proton [periplasm] + Menaquinol 8 [cytosol]

14. Cytochrome oxidase, proton pump (Menaquinol), periplasmatic
   4 proton [cytosol] + Menaquinol 8 [cytosol] + 0.5 O2 [cytosol] => Water [cytosol] + 4 proton [periplasm] + Menaquinone 8 [cytosol]

15. NADH dehydrogenase (menaquinone-8 & 0 protons), EC 1.6.5.3
   proton + Menaquinone 8 + Nicotinamide adenine dinucleotide - reduced => Menaquinol 8 + Nicotinamide adenine dinucleotide  (cytosol)
   Genes: EC4084_RS23185
   MetaNetX MNXR83428

16. cytochrome oxidase bd (menaquinol-8: 2 protons), periplasmatic
   2 proton [cytosol] + Menaquinol 8 [cytosol] + 0.5 O2 [cytosol] => Water [cytosol] + 2 proton [periplasm] + Menaquinone 8 [cytosol]

17. bio1
   0.0079397 10-Formyltetrahydrofolate + 0.0079397 2-Demethylmenaquinone 8 + 0.0079397 5-Methyltetrahydrofolate + 0.0079397 acyl carrier protein + 0.0018061 Peptidoglycan polymer (n subunits) + 0.0079397 Adenosylcobalamin + 0.26756 L-alanine + 0.0079397 S-Adenosyl-L-methionine + 0.1934 L-arginine + 0.14833 L-asparagine + 0.14833 L-aspartate + 41.2914 ATP + 0.0079397 calcium(2+) + 0.0079397 Chloride + 0.0085871 cardiolipin (tetraoctadecanoyl, n-C18:0) + 0.0085871 cardiolipin (14-methyl-hexadecanoyl, anteiso-C17) + 0.0085871 cardiolipin (15-methyl-hexadecanoyl, iso-C17) + 0.0079397 Coenzyme A + 0.0079397 Co2+ + 0.025039 core oligosaccharide lipid A + 0.026124 CTP + 0.0079397 Cu2+ + 0.056954 L-cysteine + 0.013383 dATP + 0.01349 dCTP + 0.01349 dGTP + DNA replication + 0.013383 dTTP + 0.0079397 Flavin adenine dinucleotide oxidized + 0.0079397 Fe2+ + 0.0079397 Fe3+ + 0.261 L-glutamine + 0.261 L-glutamate + 0.40933 Glycine + 0.0079397 Reduced glutathione + 0.042403 GTP + 41.257 proton + 0.081948 L-histidine + 0.27043 L-isoleucine + 0.0079397 potassium + 0.02504 KDO(2)-lipid IV(A) with laurate + 0.34746 L-leucine + 0.3237 L-lysine + 0.1135 L-methionine + 0.0079397 magnesium + 0.0079397 Mn2+ + 0.0079397 Menaquinone 8 + 0.0079397 Nicotinamide adenine dinucleotide + 0.0079397 Nicotinamide adenine dinucleotide phosphate + 0.0085871 phosphatidylethanolamine (dioctadecanoyl, n-C18:0) + 0.0085871 Phosphatidylethanolamine (14-methyl-hexadecanoyl, anteiso-C17) + 0.0085871 Phosphatidylethanolamine (15-methyl-hexadecanoyl, iso-C17) + 0.0085871 Phosphatidylglycerol (dioctadecanoyl, n-C18:0) + 0.0085871 Phosphatidylglycerol (14-methyl-hexadecanoyl, anteiso-C17) + 0.0085871 Phosphatidylglycerol (15-methyl-hexadecanoyl, iso-C17) + 0.17619 L-phenylalanine + 0.0079397 Protoheme + 0.16103 L-proline + Protein biosynthesis + 0.0079397 Putrescine + 0.0079397 Pyridoxal 5-phosphate + 0.0079397 Ubiquinone-8 + 0.0079397 Riboflavin + RNA transcription + 0.21675 L-serine + 0.0079397 Siroheme + 0.0079397 sulfate + 0.0079397 Spermidine + 0.0079397 5,6,7,8-Tetrahydrofolate + 0.0079397 Thiamine diphosphate + 0.18684 L-threonine + 0.054496 L-tryptophan + 0.11104 L-tyrosine + 0.0018061 Undecaprenyl diphosphate + 0.028225 UTP + 0.30772 L-valine + 0.0079397 Zinc => 0.0072242 Peptidoglycan polymer (n-1 subunits) + 41.257 ADP + 0.0079397 apoprotein + Produced biomass + 0.0079397 Cobinamide + 0.0079397 5,6-Dimethylbenzimidazole + 45.354 Water + 41.2491 hydrogenphosphate + 0.18489 Diphosphate  (cytosol)

18. Dimethyl sulfoxide reductase (Menaquinol 8), EC 1.8.5.3
   Dimethyl sulfoxide + Menaquinol 8 => Dimethyl sulfide + Water + Menaquinone 8  (cytosol)
   Genes: (EC4084_RS22680 or EC4084_RS03660) and (EC4084_RS22675 or EC4084_RS03665) and (EC4084_RS22685 or EC4084_RS03655)
   MetaNetX MNXR26703

19. Dimethyl sulfoxide reductase (Menaquinol), periplasmatic
   Dimethyl sulfoxide [periplasm] + Menaquinol 8 [cytosol] => Dimethyl sulfide [periplasm] + Water [periplasm] + Menaquinone 8 [cytosol]

20. Ammonia-forming cytochrome c nitrite reductase, periplasmic (Menaquinol), periplasmatic
   2 proton [periplasm] + 3 Menaquinol 8 [cytosol] + Nitrite [periplasm] => 2 Water [periplasm] + 3 Menaquinone 8 [cytosol] + Ammonium [periplasm]

21. Nitrate reductase (Menaquinol-8), periplasmatic
   2 proton [cytosol] + Menaquinol 8 [cytosol] + Nitrate [cytosol] => Water [cytosol] + 2 proton [periplasm] + Menaquinone 8 [cytosol] + Nitrite [cytosol]

22. nitrite Reductase (NADH), EC 1.7.1.15
   5 proton + 3 Nicotinamide adenine dinucleotide - reduced + Nitrite => 2 Water + 3 Nicotinamide adenine dinucleotide + Ammonium  (cytosol)
   Genes: 702432.3.2276_49.peg
   MetaNetX MNXR83471

23. Nitrite reductase (NADP), EC 1.7.1.4
   5 proton + 3 Nicotinamide adenine dinucleotide phosphate - reduced + Nitrite => 2 Water + 3 Nicotinamide adenine dinucleotide phosphate + Ammonium  (cytosol)
   Genes: 702432.3.2276_49.peg
   MetaNetX MNXR83472

24. Cytochrome c nitrite reductase, EC 1.7.2.2
   6 Ferricytochrome c + 2 Water + Ammonium <=> 6 Ferrocytochrome C + 8 proton + Nitrite  (cytosol)
   Genes: EC4084_RS19720
   MetaNetX MNXR93873

25. Respiratory nitrate reductase, periplasmic (Menaquinol), periplasmatic
   Menaquinol 8 [cytosol] + Nitrate [periplasm] => Water [periplasm] + Menaquinone 8 [cytosol] + Nitrite [periplasm]

26. Ammonia-forming cytochrome c nitrite reductase, periplasmic (Ubiquinol), periplasmatic
   2 proton [periplasm] + Nitrite [periplasm] + 3 Ubiquinol-8 [cytosol] => 2 Water [periplasm] + Ammonium [periplasm] + 3 Ubiquinone-8 [cytosol]

27. Trimethylamine N-oxide reductase (menaquinol 8), EC 1.6.6.9
   proton + Menaquinol 8 + Trimethylamine N-oxide => Water + Menaquinone 8 + trimethylamine  (cytosol)
   Genes: (EC4084_RS03655 or EC4084_RS22685) and (EC4084_RS22675 or EC4084_RS03665) and (EC4084_RS03660 or EC4084_RS22680)
   MetaNetX MNXR26708

28. Trimethylamine N-oxide reductase menaquinol 8 (extracellular) irreversible, periplasmatic
   proton [periplasm] + Menaquinol 8 [cytosol] + Trimethylamine N-oxide [periplasm] => Water [periplasm] + Menaquinone 8 [cytosol] + trimethylamine [periplasm]

29. Trimethylamine N-oxide reductase demethylmenaquinol 8 (extracellular), periplasmatic
   2-Demethylmenaquinol 8 [cytosol] + proton [periplasm] + Trimethylamine N-oxide [periplasm] <=> 2-Demethylmenaquinone 8 [cytosol] + Water [periplasm] + trimethylamine [periplasm]

30. Hydrogenase (Demethylmenaquinone-8: 2 protons), EC 1.12.99.6
   2-Demethylmenaquinone 8 + Hydrogen => 2-Demethylmenaquinol 8  (cytosol)
   Genes: (EC4084_RS10005 or EC4084_RS14430) and (EC4084_RS10010 or EC4084_RS14415)
   MetaNetX MNXR69268

31. Dimethyl sulfoxide reductase (Demethylmenaquinol 8), EC 1.8.5.3
   2-Demethylmenaquinol 8 + Dimethyl sulfoxide => 2-Demethylmenaquinone 8 + Dimethyl sulfide + Water  (cytosol)
   Genes: (EC4084_RS22680 or EC4084_RS03660) and (EC4084_RS22685 or EC4084_RS03655) and (EC4084_RS03665 or EC4084_RS22675)
   MetaNetX MNXR26772

32. NADH dehydrogenase (demethylmenaquinone-8 & 0 protons), EC 1.6.5.3
   2-Demethylmenaquinone 8 + proton + Nicotinamide adenine dinucleotide - reduced => 2-Demethylmenaquinol 8 + Nicotinamide adenine dinucleotide  (cytosol)
   Genes: EC4084_RS23185
   MetaNetX MNXR26765

33. Dimethyl sulfoxide reductase (2-demethylmenaquinone), periplasmatic
   2-Demethylmenaquinol 8 [cytosol] + Dimethyl sulfoxide [periplasm] => 2-Demethylmenaquinone 8 [cytosol] + Dimethyl sulfide [periplasm] + Water [periplasm]

34. Trimethylamine N-oxide reductase (demethylmenaquinol 8), EC 1.6.6.9
   2-Demethylmenaquinol 8 + proton + Trimethylamine N-oxide => 2-Demethylmenaquinone 8 + Water + trimethylamine  (cytosol)
   Genes: (EC4084_RS22675 or EC4084_RS03665) and (EC4084_RS03655 or EC4084_RS22685) and (EC4084_RS22680 or EC4084_RS03660)
   MetaNetX MNXR26771

35. NADH dehydrogenase (ubiquinone-8 ), EC 1.6.5.3
   proton + Nicotinamide adenine dinucleotide - reduced + Ubiquinone-8 => Nicotinamide adenine dinucleotide + Ubiquinol-8  (cytosol)
   Genes: EC4084_RS23185
   MetaNetX MNXR83430

36. NADH dehydrogenase (ubiquinone-8 & 3.5 protons), periplasmatic
   4.5 proton [cytosol] + Nicotinamide adenine dinucleotide - reduced [cytosol] + Ubiquinone-8 [cytosol] => 3.5 proton [periplasm] + Nicotinamide adenine dinucleotide [cytosol] + Ubiquinol-8 [cytosol]

37. Nitrate reductase (Ubiquinol-8), periplasmatic
   2 proton [cytosol] + Nitrate [cytosol] + Ubiquinol-8 [cytosol] => Water [cytosol] + 2 proton [periplasm] + Nitrite [cytosol] + Ubiquinone-8 [cytosol]

38. Respiratory nitrate reductase, periplasmic (Ubiquinol), periplasmatic
   Nitrate [periplasm] + Ubiquinol-8 [cytosol] => Water [periplasm] + Nitrite [periplasm] + Ubiquinone-8 [cytosol]